Phycisphaera-mikurensis (paromita98/RECONSTRUCTION-OF-GENOME-SCALE-METABOLIC-MODEL): L-phenylalanine degradation IV (mammalian, via side chain)
Organism: Phycisphaera mikurensis
29 reactions and 3 genes.

- 2-Oxoglutarate + L-Tryptophan ⇌ L-Glutamate + Indolepyruvate in the cytosol. L-Tryptophan:2-oxoglutarate aminotransferase (EC 2.6.1.1, 2.6.1.57, 2.6.1.27), encoded by NC_017080_1_2456569_2455376.
- 2-Oxoglutarate + L-Phenylalanine ⇌ L-Glutamate + Phenylpyruvate in the cytosol. L-Phenylalanine:2-oxoglutarate aminotransferase (EC 2.6.1.1, 2.6.1.57, 2.6.1.27), encoded by NC_017080_1_2456569_2455376.
- 2-Oxoglutarate + 5-Hydroxy-L-tryptophan ⇌ L-Glutamate + 5-Hydroxyindolepyruvate in the cytosol. 5-Hydroxy-L-tryptophan:2-oxoglutarate aminotransferase (EC 2.6.1.1, 2.6.1.57, 2.6.1.27), encoded by NC_017080_1_2456569_2455376.
- NAD + PLCT ⇌ H+ + NADH + Phenylpyruvate in the cytosol. Phenyllactate:NAD+ oxidoreductase (EC 1.1.1.110, 1.1.1.222), encoded by NC_017080_1_3540813_3541694.
- NADP + PLCT ⇌ H+ + NADPH + Phenylpyruvate in the cytosol. Phenyllactate:NADP+ oxidoreductase (EC 1.1.1.110, 1.1.1.222), encoded by NC_017080_1_3540813_3541694.
- NAD + Indolelactate ⇌ H+ + NADH + Indolepyruvate in the cytosol. Indolelactate:NAD+ oxidoreductase (EC 1.1.1.110, 1.1.1.222), encoded by NC_017080_1_3540813_3541694.
- H2O + O2 + Tryptamine → H2O2 + NH3 + Indoleacetaldehyde in the cytosol. Tryptamine:oxygen oxidoreductase(deaminating)(flavin-containing) (EC 1.4.3.4, 1.4.3.9), no gene assigned.
- H2O + O2 + Tyramine → H2O2 + NH3 + 4-Hydroxyphenylacetaldehyde in the cytosol. Tyramine:oxygen oxidoreductase(deaminating)(flavin-containing) (EC 1.4.3.4, 1.4.3.9), no gene assigned.
- H2O + O2 + Aminoacetone → H2O2 + NH3 + 2-Oxopropanal in the cytosol. Aminoacetone:oxygen oxidoreductase(deaminating)(flavin-containing) (EC 1.4.3.4, 1.4.3.9), no gene assigned.
- H2O + O2 + Arterenol → H2O2 + NH3 + 3,4-Dihydroxymandelaldehyde in the cytosol. 4-[(1R)-2-Amino-1-hydroxyethyl]-1,2-benzenediol:oxygen oxidoreductase(deaminating)(flavin-containing) (EC 1.4.3.4, 1.4.3.9), no gene assigned.
- H2O + O2 + Phenethylamine → H2O2 + NH3 + alpha-Tolualdehyde in the cytosol. Phenethylamine:oxygen oxidoreductase (deaminating) (EC 1.4.3.4, 1.4.3.9), no gene assigned.
- H2O + NAD + alpha-Tolualdehyde ⇌ H+ + NADH + PACT in the cytosol. Phenylacetaldehyde:NAD+ oxidoreductase (EC 1.2.1.39), encoded by NC_017080_1_3040685_3042103.
- H2O + O2 + Serotonin → H2O2 + NH3 + 5-Hydroxyindoleacetaldehyde in the cytosol. 5-Hydroxytryptamine:oxygen oxidoreductase(deaminating)(flavin-containing) (EC 1.4.3.4, 1.4.3.9), no gene assigned.
- H2O + O2 + L-Adrenaline → H2O2 + Methanamine + 3,4-Dihydroxymandelaldehyde in the cytosol. 4-[(1R)-1-Hydroxy-2-(methylamino)ethyl]-1,2-benzenediol:oxygen oxidoreductase(deaminating)(flavin-containing) (EC 1.4.3.4, 1.4.3.9), no gene assigned.
- NAD + HPL ⇌ H+ + NADH + p-hydroxyphenylpyruvate in the cytosol. 4-hydroxyphenyllactate:NAD+ oxidoreductase (EC 1.1.1.110, 1.1.1.222), encoded by NC_017080_1_3540813_3541694.
- NAD + (R)-3-(4-Hydroxyphenyl)lactate ⇌ H+ + NADH + p-hydroxyphenylpyruvate in the cytosol. (R)-3-(4-hydroxyphenyl)lactate:NAD+ 2-oxidoreductase (EC 1.1.1.110, 1.1.1.222), encoded by NC_017080_1_3540813_3541694.
- NADP + HPL ⇌ H+ + NADPH + p-hydroxyphenylpyruvate in the cytosol. 4-Hydroxyphenyllactate:NADP+ oxidoreductase (EC 1.1.1.110, 1.1.1.222), encoded by NC_017080_1_3540813_3541694.
- NADP + (R)-3-(4-Hydroxyphenyl)lactate ⇌ H+ + NADPH + p-hydroxyphenylpyruvate in the cytosol. (R)-3-(4-hydroxyphenyl)lactate:NADP+ 2-oxidoreductase (EC 1.1.1.110, 1.1.1.222), encoded by NC_017080_1_3540813_3541694.
- H2O + O2 + N-Acetylputrescine → H2O2 + NH3 + N4-Acetylaminobutanal in the cytosol. N-Acetylputrescine:oxygen oxidoreductase(deaminating)(flavin-containing) (EC 1.4.3.4, 1.4.3.9), no gene assigned.
- H2O + O2 + Dopamine → H2O2 + NH3 + Protocatechuatealdehyde in the cytosol. 4-(2-Aminoethyl)-1,2-benzenediol:oxygen oxidoreductase(deaminating)(flavin-containing) (EC 1.4.3.4, 1.4.3.9), no gene assigned.
- H2O + O2 + 3-Methylhistamine → H2O2 + NH3 + Methylimidazoleacetaldehyde in the cytosol. N-Methylhistamine:oxygen oxidoreductase (deaminating) (copper-containing) (EC 1.4.3.4, 1.4.3.9), no gene assigned.
- H2O + O2 + 3-Methoxytyramine → H2O2 + NH3 + 3-Methoxy-4-hydroxyphenylacetaldehyde in the cytosol. 3-Methoxytyramine:oxygen oxidoreductase (deaminating) (copper-containing) (EC 1.4.3.4, 1.4.3.9), no gene assigned.
- H2O + O2 + L-Normetanephrine → H2O2 + NH3 + 3-Methoxy-4-hydroxyphenylglycolaldehyde in the cytosol. L-Normetanephrine:oxygen oxidoreductase (deaminating) (copper-containing) (EC 1.4.3.4, 1.4.3.9), no gene assigned.
- H2O + O2 + L-Metanephrine → H2O2 + Methanamine + 3-Methoxy-4-hydroxyphenylglycolaldehyde in the cytosol. L-Metanephrine:oxygen oxidoreductase (deaminating) (flavin-containing) (EC 1.4.3.4, 1.4.3.9), no gene assigned.
- O2 + 3-Hydroxykynurenamine → H2O2 + NH3 + Quinoline-4,8-diol in the cytosol. 3-Hydroxykynurenamine:oxygen oxidoreductase(deaminating)(flavin-containing) (EC 1.4.3.4, 1.4.3.9), no gene assigned.
- O2 + 5-Hydroxykynurenamine → H2O2 + NH3 + Quinoline-4,6-diol in the cytosol. 5-Hydroxykynurenamine:oxygen oxidoreductase(deaminating)(flavin-containing) (EC 1.4.3.4, 1.4.3.9), no gene assigned.
- H2O + O2 + Didemethylcitalopram → H2O2 + NH3 + Citalopram aldehyde in the cytosol. didemethylcitalopram:oxygen oxidoreductase(deaminating)(flavin-containing) (EC 1.4.3.4, 1.4.3.9), no gene assigned.
- H2O + O2 + Citalopram → H2O2 + Citalopram aldehyde + (CH3)2NH in the cytosol. Citalopram:oxygen oxidoreductase(deaminating)(flavin-containing) (EC 1.4.3.4, 1.4.3.9), no gene assigned.
- H2O + O2 + Demethylcitalopram → H2O2 + Methanamine + Citalopram aldehyde in the cytosol. Demethylcitalopram:oxygen oxidoreductase(deaminating)(flavin-containing) (EC 1.4.3.4, 1.4.3.9), no gene assigned.

Genes: NC_017080_1_2456569_2455376, NC_017080_1_3540813_3541694, NC_017080_1_3040685_3042103